One subsystem of yeast801 (daiki-ida/FastKnock), a genome-scale metabolic model of Saccharomyces cerevisiae S288C: 27 reactions and 22 genes.

reaction | equation | compartment | EC | gene rule | PMID
acetyl-CoA C-acetyltransferase | 2 acetyl-CoA → acetoacetyl-CoA + CoA | cytoplasm | 2.3.1.9 | ERG10 | -
acetyl-CoA C-acetyltransferase | 2 acetyl-CoA → acetoacetyl-CoA + CoA | mitochondrion | 2.3.1.9 | ERG10 | -
aldehyde dehydrogenase (acetylaldehyde, NAD) | acetaldehyde + H2O + NAD → acetate + 2 H+ + NADH | mitochondrion | 1.2.1.5 | ALD4 | 15256563
aldehyde dehydrogenase (acetylaldehyde, NADP) | acetaldehyde + H2O + NADP(+) → acetate + 2 H+ + NADPH | mitochondrion | 1.2.1.5 | ALD5 or ALD4 | 15256563
aldehyde dehydrogenase (indole-3-acetaldehyde, NAD) | H2O + indol-3-ylacetaldehyde + NAD → 2 H+ + indole-3-acetate + NADH | mitochondrion | 1.2.1.5 | ALD4 | -
aldehyde dehydrogenase (indole-3-acetaldehyde, NADP) | H2O + indol-3-ylacetaldehyde + NADP(+) → 2 H+ + indole-3-acetate + NADPH | mitochondrion | 1.2.1.5 | ALD5 or ALD4 | 9675847
Aminobutyraldehyde dehydrogenase | 4-aminobutanal + H2O + NAD → gamma-aminobutyrate + 2 H+ + NADH | mitochondrion | 1.2.1.5 | ALD4 | -
catalase | 2 hydrogen peroxide → 2 H2O + oxygen | cytoplasm | 1.11.1.6 | CTT1 | 3536508
catalase | 2 hydrogen peroxide → 2 H2O + oxygen | peroxisome | 1.11.1.6 | CTA1 | 9931255
L-tryptophan:oxygen 2,3-oxidoreductase (decyclizing) | L-tryptophan + oxygen → N-formyl-L-kynurenine | cytoplasm | 1.13.11.52 | BNA2 | 12062417
N-formyl-L-kynurenine amidohydrolase | H2O + N-formyl-L-kynurenine → formate + H+ + L-kynurenine | cytoplasm | 3.5.1.9 | BNA7 | 18205391
kynureninase | H2O + L-kynurenine → anthranilate + H+ + L-alanine | cytoplasm | 3.7.1.3 | BNA5 | 12062417
kynurenine aminotransferase | L-kynurenine + pyruvate ⇌ L-alanine + kynurenic acid | cytoplasm | 2.6.1.7 | BNA3 | 18205391
kynurenine 3-monooxygenase | H+ + L-kynurenine + NADPH + oxygen → 3-hydroxy-L-kynurenine + H2O + NADP(+) | cytoplasm | 1.14.13.9 | BNA4 | 12062417
3-hydroxy-L-kynurenine hydrolase | 3-hydroxy-L-kynurenine + H2O → 3-hydroxyanthranilate + L-alanine | cytoplasm | 3.7.1.3 | BNA5 | -
3-hydroxyanthranilate 3,4-dioxygenase | 3-hydroxyanthranilate + oxygen → 2-amino-3-carboxymuconate-6-semialdehyde + H+ | cytoplasm | 1.13.11.6 | BNA1 | 9539135
aldehyde dehydrogenase (acetaldehyde, NADP) | acetaldehyde + H2O + NADP(+) → acetate + 2 H+ + NADPH | cytoplasm | 1.2.1.4 | ALD6 | 15256563
aldehyde dehydrogenase (indole-3-acetaldehyde, NADP) | H2O + indol-3-ylacetaldehyde + NADP(+) → 2 H+ + indole-3-acetate + NADPH | cytoplasm | 1.2.1.4 | ALD6 | -
N-formyltyrosine oxidase | H+ + 2 N-formyl-L-tyrosine + NADPH → N,N'-diformyldityrosine + NADP(+) | cytoplasm | 1.14.14.- | DIT2 and DIT1 | 8706696
phytoceramidase | cerotic acid + phytosphingosine → ceramide-2 (C26) | endoplasmic reticulum | 1.14.14.- | DIT2 | -
2-aminoadipate transaminase | 2-oxoadipic acid + L-glutamate ⇌ 2-oxoglutarate + L-2-aminoadipate | cytoplasm | 2.6.1.39, 2.6.1.57, 2.6.1.7 | YER152C or ARO8 or BNA3 | 10714900, 19342587
phenylalanine transaminase | 2-oxoglutarate + L-phenylalanine ⇌ keto-phenylpyruvate + L-glutamate | cytoplasm | 2.6.1.39, 2.6.1.57 | ARO8 | 9491082, 9491083
tyrosine transaminase | 3-(4-hydroxyphenyl)pyruvate + L-glutamate ⇌ 2-oxoglutarate + L-tyrosine | cytoplasm | 2.6.1.39, 2.6.1.57 | ARO8 | 9491082, 9491083
tryptophan transaminase | 2-oxoglutarate + L-tryptophan → indole-3-pyruvate + L-glutamate | cytoplasm | 2.6.1.39, 2.6.1.57 | ARO8 | 9491082, 9491083
glycine-cleavage complex (lipoamide) | dihydrolipoamide + NAD → H+ + lipoamide + NADH | mitochondrion | 1.2.4.2, 1.4.4.2, 1.8.1.4, 2.1.2.10, 2.3.1.61 | (GCV3 and GCV1 and LPD1 and GCV2) or (KGD2 and LPD1 and KGD1) | -
oxoglutarate dehydrogenase (lipoamide) | 2-oxoglutarate + H+ + lipoamide → CO2 + S(8)-succinyldihydrolipoamide | mitochondrion | 1.2.4.2, 1.8.1.4, 2.3.1.61 | KGD2 and LPD1 and KGD1 | 10224250
oxoglutarate dehydrogenase (dihydrolipoamide S-succinyltransferase) | CoA + S(8)-succinyldihydrolipoamide → dihydrolipoamide + succinyl-CoA | mitochondrion | 1.2.4.2, 1.8.1.4, 2.3.1.61 | KGD2 and LPD1 and KGD1 | 2178788

Subsystem: Tryptophan metabolism